# Metabolic pathways - Pseudomonas alvandae B21-020 (part 3 of 9)
KEGG pathway pcas01100
Organism: Pseudomonas alvandae B21-020 (Prokaryotes > Bacteria > other Gammaproteobacteria > Pseudomonas)
The steps and any description are KEGG's general ones. This genome's genes are matched to them by orthology.

[Methylcitrate cycle (module M00982, complete in this genome)]
* Alternative to steps 2-3: 2-Methylcitrate <=> (Z)-But-2-ene-1,2,3-tricarboxylate. 2-Methylcitrate <=> (Z)-But-2-ene-1,2,3-tricarboxylate + H2O (R04424, EC 4.2.1.79). Catalysed by 2-methylcitrate dehydratase: LOY40_16245.
(4) (Z)-But-2-ene-1,2,3-tricarboxylate <=> (2S,3R)-3-Hydroxybutane-1,2,3-tricarboxylate. (2S,3R)-3-Hydroxybutane-1,2,3-tricarboxylate <=> (Z)-But-2-ene-1,2,3-tricarboxylate + H2O (R04425, EC 4.2.1.99). Catalysed by aconitate hydratase 2 / 2-methylisocitrate dehydratase: acnB; aconitate hydratase A / 2-methylisocitrate dehydratase: acnA.
(5) (2S,3R)-3-Hydroxybutane-1,2,3-tricarboxylate <=> Succinate. (2S,3R)-3-Hydroxybutane-1,2,3-tricarboxylate <=> Pyruvate + Succinate (R00409, EC 4.1.3.30). Catalysed by isocitrate/methylisocitrate lyase: aceA (LOY40_18660); methylisocitrate lyase: prpB (LOY40_08765).
(6) Succinate <=> Fumarate. Reaction R02164 (sdhA, LOY40_07835, sdhC, sdhD), as in step 8 of module M00009.
(7) Fumarate <=> (S)-Malate. Reaction R01082 (LOY40_05770, LOY40_20610), as in step 9 of module M00009.
(8) (S)-Malate <=> Oxaloacetate. Reaction R00361 (mqo), as in step 10 of module M00009.

[Deoxyribonucleotide biosynthesis, ADP/GDP/CDP/UDP => dATP/dGTP/dCTP/dUTP (module M00053, complete in this genome)]
(1) ADP <=> dADP. dADP + Thioredoxin disulfide + H2O <=> Thioredoxin + ADP (R02017, EC 1.17.4.1). Catalysed by ribonucleoside-diphosphate reductase alpha chain: LOY40_06825; ribonucleoside-diphosphate reductase beta chain: LOY40_06610.
(2) dADP <=> dATP. ATP + dADP <=> ADP + dATP (R01137, EC 2.7.4.6). Catalysed by nucleoside-diphosphate kinase: ndk (LOY40_23660).
(3) New starting compound: GDP <=> dGDP. dGDP + Thioredoxin disulfide + H2O <=> GDP + Thioredoxin (R02019, EC 1.17.4.1). Catalysed by ribonucleoside-diphosphate reductase alpha chain: LOY40_06825; ribonucleoside-diphosphate reductase beta chain: LOY40_06610.
(4) dGDP <=> dGTP. ATP + dGDP <=> ADP + dGTP (R01857, EC 2.7.4.6). Catalysed by nucleoside-diphosphate kinase: ndk.
(5) New starting compound: CDP <=> dCDP. dCDP + Thioredoxin disulfide + H2O <=> Thioredoxin + CDP (R02024, EC 1.17.4.1). Catalysed by ribonucleoside-diphosphate reductase alpha chain: LOY40_06825; ribonucleoside-diphosphate reductase beta chain: LOY40_06610.
(6) dCDP <=> dCTP. ATP + dCDP <=> ADP + dCTP (R02326, EC 2.7.4.6). Catalysed by nucleoside-diphosphate kinase: ndk.
(7) New starting compound: UDP <=> dUDP. dUDP + Thioredoxin disulfide + H2O <=> Thioredoxin + UDP (R02018, EC 1.17.4.1). Catalysed by ribonucleoside-diphosphate reductase alpha chain: LOY40_06825; ribonucleoside-diphosphate reductase beta chain: LOY40_06610.
(8) dUDP <=> dUTP. ATP + dUDP <=> ADP + dUTP (R02331, EC 2.7.4.6). Catalysed by nucleoside-diphosphate kinase: ndk.

[Gluconeogenesis, oxaloacetate => fructose-6P (module M00003, complete in this genome)]
(1) Oxaloacetate <=> Phosphoenolpyruvate. ATP + Oxaloacetate <=> ADP + Phosphoenolpyruvate + CO2 (R00341, EC 4.1.1.49). Catalysed by phosphoenolpyruvate carboxykinase (ATP): LOY40_01495.
(2) Phosphoenolpyruvate <=> 2-Phospho-D-glycerate. 2-Phospho-D-glycerate <=> Phosphoenolpyruvate + H2O (R00658, EC 4.2.1.11). Catalysed by enolase 1/2/3: eno (LOY40_23020).
(3) 2-Phospho-D-glycerate <=> 3-Phospho-D-glycerate (R01518, EC 5.4.2.12). Catalysed by 2,3-bisphosphoglycerate-independent phosphoglycerate mutase: gpmI (LOY40_01920).
(4) 3-Phospho-D-glycerate <=> 3-Phospho-D-glyceroyl phosphate. ATP + 3-Phospho-D-glycerate <=> ADP + 3-Phospho-D-glyceroyl phosphate (R01512, EC 2.7.2.3). Catalysed by phosphoglycerate kinase: LOY40_27035.
(5) 3-Phospho-D-glyceroyl phosphate <=> D-Glyceraldehyde 3-phosphate. D-Glyceraldehyde 3-phosphate + Orthophosphate + NAD+ <=> 3-Phospho-D-glyceroyl phosphate + NADH + H+ (R01061, EC 1.2.1.12). Catalysed by glyceraldehyde 3-phosphate dehydrogenase (phosphorylating): LOY40_09375, gap (LOY40_22340).
(6) D-Glyceraldehyde 3-phosphate <=> Glycerone phosphate (R01015, EC 5.3.1.1). Catalysed by triosephosphate isomerase (TIM): tpiA (LOY40_04015).
(7) Glycerone phosphate + D-Glyceraldehyde 3-phosphate <=> D-Fructose 1,6-bisphosphate. D-Fructose 1,6-bisphosphate <=> Glycerone phosphate + D-Glyceraldehyde 3-phosphate (R01068, EC 4.1.2.13). Catalysed by fructose-bisphosphate aldolase, class II: fba (LOY40_27020).
(8) D-Fructose 1,6-bisphosphate <=> D-Fructose 6-phosphate. D-Fructose 1,6-bisphosphate + H2O <=> D-Fructose 6-phosphate + Orthophosphate (R00762, EC 3.1.3.11). Catalysed by fructose-1,6-bisphosphatase I: LOY40_02010.

[Ubiquinone biosynthesis, O2-independent, prokaryotes, chorismate (+ polyprenyl-PP) => ubiquinol (module M00989, complete in this genome)]
(1) Chorismate <=> 4-Hydroxybenzoate. Reaction R01302 (LOY40_28725), as in step 1 of module M00117.
(2) 4-Hydroxybenzoate + all-trans-Polyprenyl diphosphate <=> 4-Hydroxy-3-polyprenylbenzoate. Reaction R05000 (ubiA), as in step 2 of module M00117.
(3) 4-Hydroxy-3-polyprenylbenzoate <=> 2-Polyprenylphenol. Reaction R04985 (ubiD, ubiX), as in step 3 of module M00117.
(4) 2-Polyprenylphenol <=> 2-Polyprenyl-6-hydroxyphenol. 2-Polyprenylphenol + Prephenate + Acceptor <=> 2-Polyprenyl-6-hydroxyphenol + Phenylpyruvate + CO2 + Reduced acceptor (R13439, EC 1.97.1.15). Catalysed by 2-(all-trans-polyprenyl)phenol 6-hydroxylase (prephenate) UbiU: LOY40_13865; 2-(all-trans-polyprenyl)phenol 6-hydroxylase (prephenate) UbiV: LOY40_13870.
(5) 2-Polyprenyl-6-hydroxyphenol <=> 2-Polyprenyl-6-methoxyphenol. Reaction R08769 (ubiG), as in step 5 of module M00117.
(6) 2-Polyprenyl-6-methoxyphenol <=> 2-Methoxy-6-all-trans-polyprenyl-1,4-benzoquinol. 2-Polyprenyl-6-methoxyphenol + Prephenate + Acceptor <=> 2-Methoxy-6-all-trans-polyprenyl-1,4-benzoquinol + Phenylpyruvate + CO2 + Reduced acceptor (R13440, EC 1.97.1.15). Catalysed by 2-(all-trans-polyprenyl)phenol 6-hydroxylase (prephenate) UbiU: LOY40_13865; 2-(all-trans-polyprenyl)phenol 6-hydroxylase (prephenate) UbiV: LOY40_13870.
(7) 2-Methoxy-6-all-trans-polyprenyl-1,4-benzoquinol <=> 5-Methoxy-2-methyl-3-(all-trans-polyprenyl)benzene-1,4-diol. Reaction R09737 (ubiE), as in step 7 of module M00117.
(8) 5-Methoxy-2-methyl-3-(all-trans-polyprenyl)benzene-1,4-diol <=> 3-Demethylubiquinol. 5-Methoxy-2-methyl-3-(all-trans-polyprenyl)benzene-1,4-diol + Prephenate + Acceptor <=> 3-Demethylubiquinol + Phenylpyruvate + CO2 + Reduced acceptor (R13441, EC 1.97.1.15). Catalysed by 2-(all-trans-polyprenyl)phenol 6-hydroxylase (prephenate) UbiU: LOY40_13865; 2-(all-trans-polyprenyl)phenol 6-hydroxylase (prephenate) UbiV: LOY40_13870.
(9) 3-Demethylubiquinol <=> Ubiquinol. Reaction R12657 (ubiG), as in step 9 of module M00117.

[PreQ1 biosynthesis, GTP => 7-Aminomethyl-7-deazaguanine (module M00988, complete in this genome)]
(1) GTP <=> Formamidopyrimidine nucleoside triphosphate. Reaction R00428 (folE, folE2), as in step 1 of module M00126.
(2) Formamidopyrimidine nucleoside triphosphate <=> 2,5-Diaminopyrimidine nucleoside triphosphate. Reaction R05046 (folE, folE2), as in step 2 of module M00126.
(3) 2,5-Diaminopyrimidine nucleoside triphosphate <=> 2,5-Diamino-6-(5'-triphosphoryl-3',4'-trihydroxy-2'-oxopentyl)-amino-4-oxopyrimidine. Reaction R05048 (folE, folE2), as in step 3 of module M00126.
(4) 2,5-Diamino-6-(5'-triphosphoryl-3',4'-trihydroxy-2'-oxopentyl)-amino-4-oxopyrimidine <=> 7,8-Dihydroneopterin 3'-triphosphate. Reaction R04639 (folE, folE2), as in step 4 of module M00126.
(5) 7,8-Dihydroneopterin 3'-triphosphate <=> 6-Carboxy-5,6,7,8-tetrahydropterin. 7,8-Dihydroneopterin 3'-triphosphate + H2O <=> 6-Carboxy-5,6,7,8-tetrahydropterin + Acetaldehyde + Triphosphate (R09959, EC 4.1.2.50). Catalysed by 6-pyruvoyltetrahydropterin/6-carboxytetrahydropterin synthase: queD (LOY40_19740).
(6) 6-Carboxy-5,6,7,8-tetrahydropterin <=> 7-Carboxy-7-carbaguanine. 6-Carboxy-5,6,7,8-tetrahydropterin <=> 7-Carboxy-7-carbaguanine + Ammonia (R10002, EC 4.3.99.3). Catalysed by 7-carboxy-7-deazaguanine synthase: queE (LOY40_06045).
(7) 7-Carboxy-7-carbaguanine <=> 7-Cyano-7-carbaguanine. 2 ATP + Ammonia + 7-Carboxy-7-carbaguanine <=> 2 AMP + 2 Diphosphate + 7-Cyano-7-carbaguanine (R09978, EC 6.3.4.20). Catalysed by 7-cyano-7-deazaguanine synthase: queC (LOY40_02385), queC (LOY40_06050).
(8) 7-Cyano-7-carbaguanine <=> 7-Aminomethyl-7-carbaguanine. 7-Aminomethyl-7-carbaguanine + 2 NADP+ <=> 7-Cyano-7-carbaguanine + 2 NADPH + 2 H+ (R07605, EC 1.7.1.13). Catalysed by 7-cyano-7-deazaguanine reductase: queF (LOY40_09435).

[Shikimate pathway, phosphoenolpyruvate + erythrose-4P => chorismate (module M00022, complete in this genome)]
(1) Phosphoenolpyruvate + D-Erythrose 4-phosphate <=> 2-Dehydro-3-deoxy-D-arabino-heptonate 7-phosphate. Phosphoenolpyruvate + D-Erythrose 4-phosphate + H2O <=> 2-Dehydro-3-deoxy-D-arabino-heptonate 7-phosphate + Orthophosphate (R01826, EC 2.5.1.54). Catalysed by 3-deoxy-7-phosphoheptulonate synthase: LOY40_18185, LOY40_20155, LOY40_20235.
(2) 2-Dehydro-3-deoxy-D-arabino-heptonate 7-phosphate <=> 3-Dehydroquinate. 2-Dehydro-3-deoxy-D-arabino-heptonate 7-phosphate <=> 3-Dehydroquinate + Orthophosphate (R03083, EC 4.2.3.4). Catalysed by 3-dehydroquinate synthase: aroB (LOY40_02305).
(3) 3-Dehydroquinate <=> 3-Dehydroshikimate. 3-Dehydroquinate <=> 3-Dehydroshikimate + H2O (R03084, EC 4.2.1.10). Catalysed by 3-dehydroquinate dehydratase II: aroQ (LOY40_03405), aroQ (LOY40_25010).
(4) 3-Dehydroshikimate <=> Shikimate. Shikimate + NADP+ <=> 3-Dehydroshikimate + NADPH + H+ (R02413, EC 1.1.1.25). Catalysed by shikimate dehydrogenase: aroE (LOY40_00315).
(5) Shikimate <=> Shikimate 3-phosphate. ATP + Shikimate <=> ADP + Shikimate 3-phosphate (R02412, EC 2.7.1.71). Catalysed by shikimate kinase: aroK (LOY40_02300).
(6) Shikimate 3-phosphate <=> 5-O-(1-Carboxyvinyl)-3-phosphoshikimate. Phosphoenolpyruvate + Shikimate 3-phosphate <=> Orthophosphate + 5-O-(1-Carboxyvinyl)-3-phosphoshikimate (R03460, EC 2.5.1.19). Catalysed by cyclohexadieny/prephenate dehydrogenase / 3-phosphoshikimate 1-carboxyvinyltransferase: LOY40_20510.
(7) 5-O-(1-Carboxyvinyl)-3-phosphoshikimate <=> Chorismate. 5-O-(1-Carboxyvinyl)-3-phosphoshikimate <=> Chorismate + Orthophosphate (R01714, EC 4.2.3.5). Catalysed by chorismate synthase: aroC (LOY40_07675).

[Pyridoxal phosphate biosynthesis, erythrose-4P => pyridoxal-P (module M00124, complete in this genome)]
(1) D-Erythrose 4-phosphate <=> 4-Phospho-D-erythronate. D-Erythrose 4-phosphate + NAD+ + H2O <=> 4-Phospho-D-erythronate + NADH + H+ (R01825, EC 1.2.1.72). Catalysed by D-erythrose 4-phosphate dehydrogenase: epd (LOY40_27040).
(2) 4-Phospho-D-erythronate <=> 2-Oxo-3-hydroxy-4-phosphobutanoate. 4-Phospho-D-erythronate + NAD+ <=> 2-Oxo-3-hydroxy-4-phosphobutanoate + NADH + H+ (R04210, EC 1.1.1.290). Catalysed by erythronate-4-phosphate dehydrogenase: pdxB (LOY40_09270).
(3) 2-Oxo-3-hydroxy-4-phosphobutanoate <=> O-Phospho-4-hydroxy-L-threonine. O-Phospho-4-hydroxy-L-threonine + 2-Oxoglutarate <=> 2-Oxo-3-hydroxy-4-phosphobutanoate + L-Glutamate (R05085, EC 2.6.1.52). Catalysed by phosphoserine aminotransferase: serC (LOY40_20525).
(4) O-Phospho-4-hydroxy-L-threonine <=> 2-Amino-3-oxo-4-phosphonooxybutyrate. O-Phospho-4-hydroxy-L-threonine + NAD+ <=> 2-Amino-3-oxo-4-phosphonooxybutyrate + NADH + H+ (R05681, EC 1.1.1.262). Catalysed by 4-hydroxythreonine-4-phosphate dehydrogenase: pdxA (LOY40_26325).
(5) 2-Amino-3-oxo-4-phosphonooxybutyrate <=> 3-Amino-2-oxopropyl phosphate. 2-Amino-3-oxo-4-phosphonooxybutyrate <=> 3-Amino-2-oxopropyl phosphate + CO2 (R07406, EC 1.1.1.262). Catalysed by 4-hydroxythreonine-4-phosphate dehydrogenase: pdxA.
(6) 3-Amino-2-oxopropyl phosphate <=> Pyridoxine phosphate. 3-Amino-2-oxopropyl phosphate + 1-Deoxy-D-xylulose 5-phosphate <=> Pyridoxine phosphate + Orthophosphate + 2 H2O (R05838, EC 2.6.99.2). Catalysed by pyridoxine 5-phosphate synthase: pdxJ (LOY40_05435).
(7) Pyridoxine phosphate <=> Pyridoxal phosphate. Pyridoxine phosphate + Oxygen <=> Hydrogen peroxide + Pyridoxal phosphate (R00278, EC 1.4.3.5). Catalysed by pyridoxamine 5'-phosphate oxidase: pdxH (LOY40_13850), pdxH (LOY40_22505).

[Betaine degradation, bacteria, betaine => pyruvate (module M00975, complete in this genome)]
(1) Betaine <=> N,N-Dimethylglycine. Betaine + NADH + H+ + Oxygen <=> N,N-Dimethylglycine + NAD+ + Formaldehyde + H2O (R13016, EC 1.14.13.251). Catalysed by glycine betaine monooxygenase A: LOY40_18920, gbcA (LOY40_26800); glycine betaine monooxygenase B: LOY40_18925, gbcB (LOY40_26795).
(2) N,N-Dimethylglycine <=> Sarcosine. N,N-Dimethylglycine + 2 Oxidized ferredoxin + H2O <=> Sarcosine + Formaldehyde + 2 Reduced ferredoxin + 2 H+ (R13028, EC 1.5.7.3). Catalysed by N,N-dimethylglycine/sarcosine dehydrogenase: dgcA (LOY40_26835); N,N-dimethylglycine/sarcosine dehydrogenase ferredoxin subunit: dgcB (LOY40_26830); N,N-dimethylglycine/sarcosine catabolism electron transfer flavoprotein subunit alpha: LOY40_26825; N,N-dimethylglycine/sarcosine catabolism electron transfer flavoprotein subunit beta: LOY40_26820.
(3) Sarcosine <=> Glycine. Sarcosine + H2O + Oxygen <=> Glycine + Formaldehyde + Hydrogen peroxide (R00610, EC 1.5.3.1). Catalysed by sarcosine oxidase, subunit alpha: LOY40_26765; sarcosine oxidase, subunit beta: LOY40_26775; sarcosine oxidase, subunit delta: LOY40_26770; sarcosine oxidase, subunit gamma: LOY40_26760. Alternatively: Sarcosine + Tetrahydrofolate + Oxygen <=> Glycine + 5,10-Methylenetetrahydrofolate + Hydrogen peroxide (R12967, EC 1.5.3.24). Catalysed by sarcosine oxidase, subunit alpha: LOY40_26765; sarcosine oxidase, subunit beta: LOY40_26775; sarcosine oxidase, subunit delta: LOY40_26770; sarcosine oxidase, subunit gamma: LOY40_26760. Alternatively: Sarcosine + 2 Oxidized ferredoxin + H2O <=> Glycine + Formaldehyde + 2 Reduced ferredoxin + 2 H+ (R13029, EC 1.5.7.3). Catalysed by N,N-dimethylglycine/sarcosine dehydrogenase: dgcA; N,N-dimethylglycine/sarcosine dehydrogenase ferredoxin subunit: dgcB; N,N-dimethylglycine/sarcosine catabolism electron transfer flavoprotein subunit alpha: LOY40_26825; N,N-dimethylglycine/sarcosine catabolism electron transfer flavoprotein subunit beta: LOY40_26820.
(4) Glycine <=> L-Serine. 5,10-Methylenetetrahydrofolate + Glycine + H2O <=> Tetrahydrofolate + L-Serine (R00945, EC 2.1.2.1). Catalysed by glycine hydroxymethyltransferase: LOY40_24895, LOY40_26780.
(5) L-Serine <=> Pyruvate. L-Serine <=> Pyruvate + Ammonia (R00220, EC 4.3.1.17, 4.3.1.19). Catalysed by L-serine dehydratase: LOY40_06115, LOY40_26910; threonine dehydratase: ilvA (LOY40_01300), eutB (LOY40_04860), ilvA (LOY40_12980), LOY40_15865.

[UDP-MurNAc biosynthesis, Fru-6P => UDP-MurNAc (module M00995, complete in this genome)]
(1) D-Fructose 6-phosphate <=> D-Glucosamine 6-phosphate. L-Glutamine + D-Fructose 6-phosphate <=> L-Glutamate + D-Glucosamine 6-phosphate (R00768, EC 2.6.1.16). Catalysed by glutamine---fructose-6-phosphate transaminase (isomerizing): LOY40_05465, glmS (LOY40_29165).
(2) D-Glucosamine 6-phosphate <=> alpha-D-Glucosamine 1-phosphate. alpha-D-Glucosamine 1-phosphate <=> D-Glucosamine 6-phosphate (R02060, EC 5.4.2.10). Catalysed by phosphoglucosamine mutase: glmM (LOY40_04010).
(3) alpha-D-Glucosamine 1-phosphate <=> N-Acetyl-alpha-D-glucosamine 1-phosphate. Acetyl-CoA + alpha-D-Glucosamine 1-phosphate <=> CoA + N-Acetyl-alpha-D-glucosamine 1-phosphate (R05332, EC 2.3.1.157). Catalysed by bifunctional UDP-N-acetylglucosamine pyrophosphorylase / glucosamine-1-phosphate N-acetyltransferase: glmU (LOY40_29175).
(4) N-Acetyl-alpha-D-glucosamine 1-phosphate <=> UDP-N-acetyl-alpha-D-glucosamine. UTP + N-Acetyl-alpha-D-glucosamine 1-phosphate <=> Diphosphate + UDP-N-acetyl-alpha-D-glucosamine (R00416, EC 2.7.7.23). Catalysed by bifunctional UDP-N-acetylglucosamine pyrophosphorylase / glucosamine-1-phosphate N-acetyltransferase: glmU.
(5) UDP-N-acetyl-alpha-D-glucosamine <=> UDP-N-acetyl-3-(1-carboxyvinyl)-D-glucosamine. Phosphoenolpyruvate + UDP-N-acetyl-alpha-D-glucosamine <=> UDP-N-acetyl-3-(1-carboxyvinyl)-D-glucosamine + Orthophosphate (R00660, EC 2.5.1.7). Catalysed by UDP-N-acetylglucosamine 1-carboxyvinyltransferase: murA (LOY40_04465).
(6) UDP-N-acetyl-3-(1-carboxyvinyl)-D-glucosamine <=> UDP-N-acetylmuramate. UDP-N-acetylmuramate + NAD+ <=> UDP-N-acetyl-3-(1-carboxyvinyl)-D-glucosamine + NADH + H+ (R03191, EC 1.3.1.98). Catalysed by UDP-N-acetylmuramate dehydrogenase: murB (LOY40_08195). Alternatively: UDP-N-acetylmuramate + NADP+ <=> UDP-N-acetyl-3-(1-carboxyvinyl)-D-glucosamine + NADPH + H+ (R03192, EC 1.3.1.98). Catalysed by UDP-N-acetylmuramate dehydrogenase: murB.

[Tryptophan biosynthesis, chorismate => tryptophan (module M00023, complete in this genome)]
(1) Chorismate <=> Anthranilate. Chorismate + Ammonia <=> Anthranilate + Pyruvate + H2O (R00985, EC 4.1.3.27). Catalysed by anthranilate synthase component I: trpE (LOY40_26245); anthranilate synthase component II: LOY40_26240. Alternatively: Chorismate + L-Glutamine <=> Anthranilate + Pyruvate + L-Glutamate (R00986, EC 4.1.3.27). Catalysed by anthranilate synthase component I: trpE; anthranilate synthase component II: LOY40_26240.
(2) Anthranilate <=> N-(5-Phospho-D-ribosyl)anthranilate. N-(5-Phospho-D-ribosyl)anthranilate + Diphosphate <=> Anthranilate + 5-Phospho-alpha-D-ribose 1-diphosphate (R01073, EC 2.4.2.18). Catalysed by anthranilate phosphoribosyltransferase: trpD (LOY40_26235).
(3) N-(5-Phospho-D-ribosyl)anthranilate <=> 1-(2-Carboxyphenylamino)-1-deoxy-D-ribulose 5-phosphate (R03509, EC 5.3.1.24). Catalysed by phosphoribosylanthranilate isomerase: LOY40_19560.
(4) 1-(2-Carboxyphenylamino)-1-deoxy-D-ribulose 5-phosphate <=> Indoleglycerol phosphate. 1-(2-Carboxyphenylamino)-1-deoxy-D-ribulose 5-phosphate <=> Indoleglycerol phosphate + CO2 + H2O (R03508, EC 4.1.1.48). Catalysed by indole-3-glycerol phosphate synthase: trpC (LOY40_26230).
(5) Indoleglycerol phosphate <=> L-Tryptophan. L-Serine + Indoleglycerol phosphate <=> L-Tryptophan + D-Glyceraldehyde 3-phosphate + H2O (R02722, EC 4.2.1.20). Catalysed by tryptophan synthase alpha chain: trpA (LOY40_00715); tryptophan synthase beta chain: trpB (LOY40_00710).

[Ornithine biosynthesis, glutamate => ornithine (module M00028, complete in this genome)]
(1) L-Glutamate <=> N-Acetyl-L-glutamate. Acetyl-CoA + L-Glutamate <=> CoA + N-Acetyl-L-glutamate (R00259, EC 2.3.1.1). Catalysed by glutamate N-acetyltransferase / amino-acid N-acetyltransferase: argJ (LOY40_05915); amino-acid N-acetyltransferase: argA (LOY40_27830).
(2) N-Acetyl-L-glutamate <=> N-Acetyl-L-glutamate 5-phosphate. ATP + N-Acetyl-L-glutamate <=> ADP + N-Acetyl-L-glutamate 5-phosphate (R02649, EC 2.7.2.8). Catalysed by acetylglutamate kinase: argB (LOY40_28435).
(3) N-Acetyl-L-glutamate 5-phosphate <=> N-Acetyl-L-glutamate 5-semialdehyde. N-Acetyl-L-glutamate 5-semialdehyde + Orthophosphate + NADP+ <=> N-Acetyl-L-glutamate 5-phosphate + NADPH + H+ (R03443, EC 1.2.1.38). Catalysed by N-acetyl-gamma-glutamyl-phosphate reductase: argC (LOY40_26175).
(4) N-Acetyl-L-glutamate 5-semialdehyde <=> N-Acetylornithine. N-Acetylornithine + 2-Oxoglutarate <=> N-Acetyl-L-glutamate 5-semialdehyde + L-Glutamate (R02283, EC 2.6.1.11). Catalysed by acetylornithine/N-succinyldiaminopimelate aminotransferase: LOY40_04825.
(5) N-Acetylornithine <=> L-Ornithine. N-Acetylornithine + H2O <=> Acetate + L-Ornithine (R00669, EC 3.5.1.16). Catalysed by acetylornithine deacetylase: argE (LOY40_14095), argE (LOY40_15260), argE (LOY40_27835). Alternatively: N-Acetylornithine + L-Glutamate <=> L-Ornithine + N-Acetyl-L-glutamate (R02282, EC 2.3.1.35). Catalysed by glutamate N-acetyltransferase / amino-acid N-acetyltransferase: argJ.

[Pyrimidine degradation, uracil => beta-alanine, thymine => 3-aminoisobutanoate (module M00046, complete in this genome)]
(1) Uracil <=> 5,6-Dihydrouracil. 5,6-Dihydrouracil + NAD+ <=> Uracil + NADH + H+ (R00977, EC 1.3.1.1). Catalysed by dihydropyrimidine dehydrogenase (NAD+) subunit PreT: LOY40_11400; dihydropyrimidine dehydrogenase (NAD+) subunit PreA: preA (LOY40_11395).
(2) 5,6-Dihydrouracil <=> 3-Ureidopropionate. 5,6-Dihydrouracil + H2O <=> 3-Ureidopropionate (R02269, EC 3.5.2.2). Catalysed by dihydropyrimidinase: hydA (LOY40_11405).
(3) 3-Ureidopropionate <=> beta-Alanine. 3-Ureidopropionate + H2O <=> beta-Alanine + CO2 + Ammonia (R00905, EC 3.5.1.6). Catalysed by beta-ureidopropionase / N-carbamoyl-L-amino-acid hydrolase: LOY40_11415, LOY40_18080.
(4) New starting compound: Thymine <=> (R)-5,6-Dihydrothymine. (R)-5,6-Dihydrothymine + NAD+ <=> Thymine + NADH + H+ (R11026, EC 1.3.1.1). Catalysed by dihydropyrimidine dehydrogenase (NAD+) subunit PreT: LOY40_11400; dihydropyrimidine dehydrogenase (NAD+) subunit PreA: preA.
(5) (R)-5,6-Dihydrothymine <=> (R)-3-Ureidoisobutyrate. (R)-5,6-Dihydrothymine + H2O <=> (R)-3-Ureidoisobutyrate (R03055, EC 3.5.2.2). Catalysed by dihydropyrimidinase: hydA.
(6) (R)-3-Ureidoisobutyrate <=> (R)-3-Amino-2-methylpropanoate. (R)-3-Ureidoisobutyrate + H2O <=> (R)-3-Amino-2-methylpropanoate + CO2 + Ammonia (R04666, EC 3.5.1.6). Catalysed by beta-ureidopropionase / N-carbamoyl-L-amino-acid hydrolase: LOY40_11415, LOY40_18080.

[Purine degradation, xanthine => urea (module M00546, complete in this genome)]
(1) Xanthine <=> Urate. Xanthine + NAD+ + H2O <=> Urate + NADH + H+ (R02103, EC 1.17.1.4). Catalysed by xanthine dehydrogenase YagR molybdenum-binding subunit: LOY40_24975; xanthine dehydrogenase YagS FAD-binding subunit: LOY40_24980; xanthine dehydrogenase small subunit: xdhA (LOY40_09060); xanthine dehydrogenase large subunit: xdhB (LOY40_09055); xanthine dehydrogenase YagT iron-sulfur-binding subunit: LOY40_24985.
(2) Urate <=> 5-Hydroxyisourate. Urate + NADH + H+ + Oxygen <=> 5-Hydroxyisourate + NAD+ + H2O (R09514, EC 1.14.13.113). Catalysed by FAD-dependent urate hydroxylase: LOY40_17790.
(3) 5-Hydroxyisourate <=> 5-Hydroxy-2-oxo-4-ureido-2,5-dihydro-1H-imidazole-5-carboxylate. 5-Hydroxyisourate + H2O <=> 5-Hydroxy-2-oxo-4-ureido-2,5-dihydro-1H-imidazole-5-carboxylate (R06601, EC 3.5.2.17). Catalysed by 5-hydroxyisourate hydrolase: uraH (LOY40_07350).
(4) 5-Hydroxy-2-oxo-4-ureido-2,5-dihydro-1H-imidazole-5-carboxylate <=> (S)-Allantoin. 5-Hydroxy-2-oxo-4-ureido-2,5-dihydro-1H-imidazole-5-carboxylate <=> (S)-Allantoin + CO2 (R06604, EC 4.1.1.97). Catalysed by 2-oxo-4-hydroxy-4-carboxy-5-ureidoimidazoline decarboxylase: uraD (LOY40_07340).
(5) (S)-Allantoin <=> Allantoate. (S)-Allantoin + H2O <=> Allantoate (R02425, EC 3.5.2.5). Catalysed by allantoinase: LOY40_18075; allantoinase: puuE (LOY40_07345).
(6) Allantoate <=> Urea. Allantoate + H2O <=> (S)-Ureidoglycolate + Urea (R02422, EC 3.5.3.4). Catalysed by allantoicase: alc (LOY40_07335).

[Pyrimidine deoxyribonucleotide biosynthesis, UDP => dTTP (module M00938, complete in this genome)]
(1) UDP <=> dUDP. Reaction R02018 (LOY40_06825, LOY40_06610), as in step 7 of module M00053.
(2) dUDP <=> dUTP. Reaction R02331 (ndk), as in step 8 of module M00053.
(3) dUTP <=> dUMP. dUTP + H2O <=> dUMP + Diphosphate (R02100, EC 3.6.1.23). Catalysed by dUTP diphosphatase: dut (LOY40_28425).
(4) dUMP <=> dTMP. dUMP + 5,10-Methylenetetrahydrofolate <=> Dihydrofolate + dTMP (R02101, EC 2.1.1.45). Catalysed by thymidylate synthase: LOY40_01250.
(5) dTMP <=> dTDP. ATP + dTMP <=> ADP + dTDP (R02094, EC 2.7.4.9). Catalysed by dTMP kinase: tmk (LOY40_08300).
(6) dTDP <=> dTTP. ATP + dTDP <=> ADP + dTTP (R02093, EC 2.7.4.6). Catalysed by nucleoside-diphosphate kinase: ndk.

[Adenine ribonucleotide degradation, AMP => Urate (module M00958, complete in this genome)]
(1) AMP <=> IMP. Reaction R00181. No gene is listed for this step.
(2) IMP <=> Inosine. IMP + H2O <=> Inosine + Orthophosphate (R01126, EC 3.1.3.5, 3.1.3.-). Catalysed by 5'/3'-nucleotidase: surE (LOY40_22980); GMP/IMP 5'-nucleotidase: yrfG (LOY40_01555).
(3) From the substrate of step 1: AMP <=> Adenosine. AMP + H2O <=> Adenosine + Orthophosphate (R00183, EC 3.1.3.5). Catalysed by 5'/3'-nucleotidase: surE.
(4) Adenosine <=> Inosine. Adenosine + H2O <=> Inosine + Ammonia (R01560, EC 3.5.4.4). Catalysed by purine-nucleoside/S-methyl-5'-thioadenosine phosphorylase / adenosine deaminase: pgeF.
(5) Inosine <=> Hypoxanthine. Inosine + Orthophosphate <=> Hypoxanthine + alpha-D-Ribose 1-phosphate (R01863, EC 2.4.2.1). Catalysed by purine-nucleoside/S-methyl-5'-thioadenosine phosphorylase / adenosine deaminase: pgeF; purine/pyrimidine-nucleoside phosphorylase: LOY40_19975.
(6) Hypoxanthine <=> Xanthine. Hypoxanthine + NAD+ + H2O <=> Xanthine + NADH + H+ (R01768, EC 1.17.1.4). Catalysed by xanthine dehydrogenase YagR molybdenum-binding subunit: LOY40_24975; xanthine dehydrogenase YagS FAD-binding subunit: LOY40_24980; xanthine dehydrogenase small subunit: xdhA; xanthine dehydrogenase large subunit: xdhB; xanthine dehydrogenase YagT iron-sulfur-binding subunit: LOY40_24985.
(7) Xanthine <=> Urate. Reaction R02103 (LOY40_24975, LOY40_24980, xdhA, xdhB, LOY40_24985), as in step 1 of module M00546.

[Guanine ribonucleotide biosynthesis, IMP => GDP,GTP (module M00050, complete in this genome)]
(1) IMP <=> Xanthosine 5'-phosphate. IMP + NAD+ + H2O <=> Xanthosine 5'-phosphate + NADH + H+ (R01130, EC 1.1.1.205). Catalysed by IMP dehydrogenase: guaB (LOY40_23575).
(2) Xanthosine 5'-phosphate <=> GMP. ATP + Xanthosine 5'-phosphate + Ammonia <=> AMP + Diphosphate + GMP (R01230, EC 6.3.5.2). Catalysed by GMP synthase (glutamine-hydrolysing): guaA (LOY40_23570). Alternatively: ATP + Xanthosine 5'-phosphate + L-Glutamine + H2O <=> AMP + Diphosphate + GMP + L-Glutamate (R01231, EC 6.3.5.2). Catalysed by GMP synthase (glutamine-hydrolysing): guaA.
(3) GMP <=> GDP. ATP + GMP <=> ADP + GDP (R00332, EC 2.7.4.8). Catalysed by guanylate kinase: gmk (LOY40_28465).
(4) GDP <=> GTP. ATP + GDP <=> ADP + GTP (R00330, EC 2.7.4.6). Catalysed by nucleoside-diphosphate kinase: ndk.

[Pyrimidine ribonucleotide biosynthesis, UMP => UDP/UTP,CDP/CTP (module M00052, complete in this genome)]
(1) UMP <=> UDP. ATP + UMP <=> ADP + UDP (R00158, EC 2.7.4.22). Catalysed by uridylate kinase: pyrH (LOY40_23110).
(2) UDP <=> UTP. ATP + UDP <=> ADP + UTP (R00156, EC 2.7.4.6). Catalysed by nucleoside-diphosphate kinase: ndk.
(3) UTP <=> CTP. ATP + UTP + Ammonia <=> ADP + Orthophosphate + CTP (R00571, EC 6.3.4.2). Catalysed by CTP synthase: LOY40_23030. Alternatively: ATP + UTP + L-Glutamine + H2O <=> ADP + Orthophosphate + CTP + L-Glutamate (R00573, EC 6.3.4.2). Catalysed by CTP synthase: LOY40_23030.
(4) CTP <=> CDP. ATP + CDP <=> ADP + CTP (R00570, EC 2.7.4.6). Catalysed by nucleoside-diphosphate kinase: ndk.

[Tyrosine degradation, tyrosine => homogentisate (module M00044, complete in this genome)]
(1) L-Tyrosine <=> 3-(4-Hydroxyphenyl)pyruvate. L-Tyrosine + 2-Oxoglutarate <=> 3-(4-Hydroxyphenyl)pyruvate + L-Glutamate (R00734, EC 2.6.1.1, 2.6.1.57, 2.6.1.9). Catalysed by aspartate aminotransferase: LOY40_21085; histidinol-phosphate aminotransferase: hisC; aromatic-amino-acid transaminase: LOY40_19675.
(2) 3-(4-Hydroxyphenyl)pyruvate <=> Homogentisate. 3-(4-Hydroxyphenyl)pyruvate + Oxygen <=> Homogentisate + CO2 (R02521, EC 1.13.11.27). Catalysed by 4-hydroxyphenylpyruvate dioxygenase: hppD (LOY40_11340).
(3) Homogentisate <=> 4-Maleylacetoacetate. Homogentisate + Oxygen <=> 4-Maleylacetoacetate (R02519, EC 1.13.11.5). Catalysed by homogentisate 1,2-dioxygenase: hmgA (LOY40_04665).
(4) 4-Maleylacetoacetate <=> 4-Fumarylacetoacetate (R03181, EC 5.2.1.2). Catalysed by maleylacetoacetate isomerase: maiA (LOY40_04675).
(5) 4-Fumarylacetoacetate <=> Acetoacetate + Fumarate. Acetoacetate + Fumarate <=> 4-Fumarylacetoacetate + H2O (R01364, EC 3.7.1.2). Catalysed by fumarylacetoacetase: fahA (LOY40_04670).

[Histidine degradation, histidine => N-formiminoglutamate => glutamate (module M00045, complete in this genome)]
(1) L-Histidine <=> Urocanate. L-Histidine <=> Urocanate + Ammonia (R01168, EC 4.3.1.3). Catalysed by histidine ammonia-lyase: hutH (LOY40_02075), hutH (LOY40_02080), LOY40_02460, hutH (LOY40_18060).
(2) Urocanate <=> 4-Imidazolone-5-propanoate. 4-Imidazolone-5-propanoate <=> Urocanate + H2O (R02914, EC 4.2.1.49). Catalysed by urocanate hydratase: hutU (LOY40_02050), LOY40_18070.
(3) 4-Imidazolone-5-propanoate <=> N-Formimino-L-glutamate. 4-Imidazolone-5-propanoate + H2O <=> N-Formimino-L-glutamate (R02288, EC 3.5.2.7). Catalysed by imidazolonepropionase: hutI (LOY40_02085).
(4) N-Formimino-L-glutamate <=> N-Formyl-L-glutamate. N-Formimino-L-glutamate + H2O <=> N-Formyl-L-glutamate + Ammonia (R02286, EC 3.5.3.13). Catalysed by formimidoylglutamate deiminase: LOY40_02035.
(5) N-Formyl-L-glutamate <=> L-Glutamate. N-Formyl-L-glutamate + H2O <=> Formate + L-Glutamate (R00525, EC 3.5.1.68). Catalysed by N-formylglutamate deformylase: hutG (LOY40_02090).

[NAD biosynthesis, aspartate => quinolinate => NAD (module M00115, complete in this genome)]
(1) L-Aspartate <=> Iminoaspartate. L-Aspartate + Oxygen <=> Iminoaspartate + Hydrogen peroxide (R00481, EC 1.4.3.16). Catalysed by L-aspartate oxidase: nadB (LOY40_21680).
(2) Iminoaspartate <=> Quinolinate. Quinolinate + 2 H2O + Orthophosphate <=> Iminoaspartate + Glycerone phosphate (R04292, EC 2.5.1.72). Catalysed by quinolinate synthase: nadA (LOY40_06095).
(3) Quinolinate <=> Nicotinate D-ribonucleotide. Nicotinate D-ribonucleotide + Diphosphate + CO2 <=> Quinolinate + 5-Phospho-alpha-D-ribose 1-diphosphate (R03348, EC 2.4.2.19). Catalysed by nicotinate-nucleotide pyrophosphorylase (carboxylating): nadC (LOY40_04085).
(4) Nicotinate D-ribonucleotide <=> Deamino-NAD+. ATP + Nicotinate D-ribonucleotide <=> Diphosphate + Deamino-NAD+ (R03005, EC 2.7.7.18). Catalysed by nicotinate-nucleotide adenylyltransferase: nadD (LOY40_25320), LOY40_29135.
(5) Deamino-NAD+ <=> NAD+. ATP + Deamino-NAD+ + Ammonia <=> AMP + Diphosphate + NAD+ (R00189, EC 6.3.1.5). Catalysed by NAD+ synthase: nadE (LOY40_03070), nadE (LOY40_29120).

[Pantothenate biosynthesis, valine/L-aspartate => pantothenate (module M00119, complete in this genome)]
(1) L-Valine <=> 3-Methyl-2-oxobutanoic acid. Reaction R01214 (LOY40_10890), as in step 5 of module M00019.
(2) 3-Methyl-2-oxobutanoic acid <=> 2-Dehydropantoate. 5,10-Methylenetetrahydrofolate + 3-Methyl-2-oxobutanoic acid + H2O <=> Tetrahydrofolate + 2-Dehydropantoate (R01226, EC 2.1.2.11). Catalysed by 3-methyl-2-oxobutanoate hydroxymethyltransferase: panB (LOY40_24545).
(3) 2-Dehydropantoate <=> (R)-Pantoate. (R)-Pantoate + NADP+ <=> 2-Dehydropantoate + NADPH + H+ (R02472, EC 1.1.1.169). Catalysed by 2-dehydropantoate 2-reductase: LOY40_05935, LOY40_20230.
(4) New starting compound: L-Aspartate <=> beta-Alanine. L-Aspartate <=> beta-Alanine + CO2 (R00489, EC 4.1.1.11). Catalysed by aspartate 1-decarboxylase: LOY40_24555.
(5) (R)-Pantoate + beta-Alanine <=> Pantothenate. ATP + (R)-Pantoate + beta-Alanine <=> AMP + Diphosphate + Pantothenate (R02473, EC 6.3.2.1). Catalysed by pantoate--beta-alanine ligase: panC (LOY40_24550).

[Coenzyme A biosynthesis, pantothenate => CoA (module M00120, complete in this genome)]
(1) Pantothenate <=> D-4'-Phosphopantothenate. ATP + Pantothenate <=> ADP + D-4'-Phosphopantothenate (R03018, EC 2.7.1.33). Catalysed by type III pantothenate kinase: LOY40_26120.
(2) D-4'-Phosphopantothenate <=> (R)-4'-Phosphopantothenoyl-L-cysteine. CTP + D-4'-Phosphopantothenate + L-Cysteine <=> CMP + Diphosphate + (R)-4'-Phosphopantothenoyl-L-cysteine (R04231, EC 6.3.2.5). Catalysed by phosphopantothenoylcysteine decarboxylase / phosphopantothenate---cysteine ligase: coaBC (LOY40_28420).
(3) (R)-4'-Phosphopantothenoyl-L-cysteine <=> Pantetheine 4'-phosphate. (R)-4'-Phosphopantothenoyl-L-cysteine <=> Pantetheine 4'-phosphate + CO2 (R03269, EC 4.1.1.36). Catalysed by phosphopantothenoylcysteine decarboxylase / phosphopantothenate---cysteine ligase: coaBC.
(4) Pantetheine 4'-phosphate <=> Dephospho-CoA. ATP + Pantetheine 4'-phosphate <=> Diphosphate + Dephospho-CoA (R03035, EC 2.7.7.3). Catalysed by pantetheine-phosphate adenylyltransferase: coaD (LOY40_27445).
(5) Dephospho-CoA <=> CoA. ATP + Dephospho-CoA <=> ADP + CoA (R00130, EC 2.7.1.24). Catalysed by dephospho-CoA kinase: coaE (LOY40_24615).

[Biotin biosynthesis, pimeloyl-ACP/CoA => biotin (module M00123, complete in this genome)]
(1) Pimeloyl-[acyl-carrier protein] <=> 8-Amino-7-oxononanoate. Pimeloyl-[acyl-carrier protein] + L-Alanine <=> 8-Amino-7-oxononanoate + Acyl-carrier protein + CO2 (R10124, EC 2.3.1.47). Catalysed by 8-amino-7-oxononanoate synthase: LOY40_17065, bioF (LOY40_26615).
(2) New starting compound: Pimeloyl-CoA <=> 8-Amino-7-oxononanoate. Pimeloyl-CoA + L-Alanine <=> 8-Amino-7-oxononanoate + CoA + CO2 (R03210, EC 2.3.1.47). Catalysed by 8-amino-7-oxononanoate synthase: LOY40_17065, bioF.
(3) 8-Amino-7-oxononanoate <=> 7,8-Diaminononanoate. S-Adenosyl-L-methionine + 8-Amino-7-oxononanoate <=> S-Adenosyl-4-methylthio-2-oxobutanoate + 7,8-Diaminononanoate (R03231, EC 2.6.1.62). Catalysed by adenosylmethionine---8-amino-7-oxononanoate aminotransferase: LOY40_27145.
(4) 7,8-Diaminononanoate <=> Dethiobiotin. ATP + 7,8-Diaminononanoate + CO2 <=> ADP + Orthophosphate + Dethiobiotin (R03182, EC 6.3.3.3). Catalysed by dethiobiotin synthetase: bioD (LOY40_26600).
